One subsystem of Lactobacillus sakei strain RI-499 (Tjmoutinho/Lactobacillus), a genome-scale metabolic model of Latilactobacillus sakei: 3 reactions and 4 genes.
The model file names no subsystems; reactions are grouped by the subsystem or pathway that their identifiers have in BiGG, VMH, KEGG or MetaCyc, so a group may be only a fragment of its pathway.

- NAD + 4-Hydroxy-5-phenyltetrahydro-1,3-oxazin-2-one <=> NADH + H+ + 5-Phenyl-1,3-oxazinane-2,4-dione in the cytosol. 4-hydroxy-5-phenyltetrahydro-1,3-oxazin-2-one:NAD+ oxidoreductase (EC 1.1.1.1), encoded by 1599__SBML_DOT@SBML_DOT__peg_._113 or 1599__SBML_DOT@SBML_DOT__peg_._1616 or 1599__SBML_DOT@SBML_DOT__peg_._228 or 1599__SBML_DOT@SBML_DOT__peg_._854.
- NADH + H+ + Aldophosphamide <=> NAD + Alcophosphamide in the cytosol. alcophosphamide:NAD+ oxidoreductase (EC 1.1.1.1), encoded by 1599__SBML_DOT@SBML_DOT__peg_._113 or 1599__SBML_DOT@SBML_DOT__peg_._1616 or 1599__SBML_DOT@SBML_DOT__peg_._228 or 1599__SBML_DOT@SBML_DOT__peg_._854.
- NAD + 2-Phenyl-1,3-propanediol monocarbamate <=> NADH + H+ + 3-Carbamoyl-2-phenylpropionaldehyde in the cytosol. 2-phenyl-1,3-propanediol monocarbamate:NAD+ oxidoreductase (EC 1.1.1.1), encoded by 1599__SBML_DOT@SBML_DOT__peg_._113 or 1599__SBML_DOT@SBML_DOT__peg_._1616 or 1599__SBML_DOT@SBML_DOT__peg_._228 or 1599__SBML_DOT@SBML_DOT__peg_._854.

Genes: 1599__SBML_DOT@SBML_DOT__peg_._113, 1599__SBML_DOT@SBML_DOT__peg_._1616, 1599__SBML_DOT@SBML_DOT__peg_._228, 1599__SBML_DOT@SBML_DOT__peg_._854

Subsystem: Drug metabolism - cytochrome P450